Nucleotide metabolism - Calothrix sp. NIES-3974
KEGG pathway cals01232
Organism: Calothrix sp. NIES-3974 (Prokaryotes > Bacteria > Cyanobacteriota > Calothrix)
Projected from a reference pathway through KEGG orthologs, so not all of it need apply to this organism.
Class: Pathway map

## Guanine ribonucleotide biosynthesis, IMP => GDP,GTP (module M00050, complete in this genome)
(1) IMP => Xanthosine 5'-phosphate. IMP + NAD+ + H2O <=> Xanthosine 5'-phosphate + NADH + H+ (R01130, EC 1.1.1.205). Catalysed by IMP dehydrogenase: NIES3974_35840.
(2) Xanthosine 5'-phosphate => GMP. ATP + Xanthosine 5'-phosphate + Ammonia <=> AMP + Diphosphate + GMP (R01230, EC 6.3.5.2). Catalysed by GMP synthase (glutamine-hydrolysing): NIES3974_09180. Alternatively: ATP + Xanthosine 5'-phosphate + L-Glutamine + H2O <=> AMP + Diphosphate + GMP + L-Glutamate (R01231, EC 6.3.5.2). Catalysed by GMP synthase (glutamine-hydrolysing): NIES3974_09180.
(3) GMP <=> GDP. ATP + GMP <=> ADP + GDP (R00332, EC 2.7.4.8). Catalysed by guanylate kinase: gmk (NIES3974_12510).
(4) GDP <=> GTP. ATP + GDP <=> ADP + GTP (R00330, EC 2.7.4.6). Catalysed by nucleoside-diphosphate kinase: NIES3974_20840.

## Pyrimidine ribonucleotide biosynthesis, UMP => UDP/UTP,CDP/CTP (module M00052, complete in this genome)
(1) UMP <=> UDP. ATP + UMP <=> ADP + UDP (R00158, EC 2.7.4.22). Catalysed by uridylate kinase: NIES3974_25870.
(2) UDP <=> UTP. ATP + UDP <=> ADP + UTP (R00156, EC 2.7.4.6). Catalysed by nucleoside-diphosphate kinase: NIES3974_20840.
(3) UTP => CTP. ATP + UTP + Ammonia <=> ADP + Orthophosphate + CTP (R00571, EC 6.3.4.2). Catalysed by CTP synthase: NIES3974_21930. Alternatively: ATP + UTP + L-Glutamine + H2O <=> ADP + Orthophosphate + CTP + L-Glutamate (R00573, EC 6.3.4.2). Catalysed by CTP synthase: NIES3974_21930.
(4) CTP <=> CDP. ATP + CDP <=> ADP + CTP (R00570, EC 2.7.4.6). Catalysed by nucleoside-diphosphate kinase: NIES3974_20840.

## Adenine ribonucleotide biosynthesis, IMP => ADP,ATP (module M00049, complete in this genome)
(1) IMP => N6-(1,2-Dicarboxyethyl)-AMP. GTP + IMP + L-Aspartate <=> GDP + Orthophosphate + N6-(1,2-Dicarboxyethyl)-AMP (R01135, EC 6.3.4.4). Catalysed by adenylosuccinate synthase: NIES3974_18760.
(2) N6-(1,2-Dicarboxyethyl)-AMP => AMP. N6-(1,2-Dicarboxyethyl)-AMP <=> Fumarate + AMP (R01083, EC 4.3.2.2). Catalysed by adenylosuccinate lyase: NIES3974_09340.
(3) AMP <=> ADP. ATP + AMP <=> 2 ADP (R00127, EC 2.7.4.3). Catalysed by adenylate kinase: NIES3974_06310, NIES3974_16350.
(4) ADP <=> ATP. ATP + NDP <=> ADP + Nucleoside triphosphate (R00331, EC 2.7.4.6). Catalysed by nucleoside-diphosphate kinase: NIES3974_20840.

## Deoxyribonucleotide biosynthesis, ADP/GDP/CDP/UDP => dATP/dGTP/dCTP/dUTP (module M00053, partly present)
(1) ADP => dADP. Reaction R02017. No gene is listed for this step.
(2) dADP <=> dATP. ATP + dADP <=> ADP + dATP (R01137, EC 2.7.4.6). Catalysed by nucleoside-diphosphate kinase: NIES3974_20840.
(3) New starting compound: GDP => dGDP. Reaction R02019. No gene is listed for this step.
(4) dGDP <=> dGTP. ATP + dGDP <=> ADP + dGTP (R01857, EC 2.7.4.6). Catalysed by nucleoside-diphosphate kinase: NIES3974_20840.
(5) New starting compound: CDP => dCDP. Reaction R02024. No gene is listed for this step.
(6) dCDP <=> dCTP. ATP + dCDP <=> ADP + dCTP (R02326, EC 2.7.4.6). Catalysed by nucleoside-diphosphate kinase: NIES3974_20840.
(7) New starting compound: UDP <=> dUDP. Reaction R02018. No gene is listed for this step.
(8) dUDP <=> dUTP. ATP + dUDP <=> ADP + dUTP (R02331, EC 2.7.4.6). Catalysed by nucleoside-diphosphate kinase: NIES3974_20840.

## Pyrimidine deoxyribonucleotide biosynthesis, UDP => dTTP (module M00938, partly present)
(1) UDP <=> dUDP. Reaction R02018. No gene is listed for this step.
(2) dUDP <=> dUTP. Reaction R02331 (NIES3974_20840), as in step 8 of module M00053.
(3) dUTP => dUMP. Reaction R02100. No gene is listed for this step.
(4) dUMP => dTMP. 5,10-Methylenetetrahydrofolate + dUMP + NADPH + H+ <=> Tetrahydrofolate + dTMP + NADP+ (R06613, EC 2.1.1.148). Catalysed by thymidylate synthase (FAD): NIES3974_14700.
(5) dTMP => dTDP. ATP + dTMP <=> ADP + dTDP (R02094, EC 2.7.4.9). Catalysed by dTMP kinase: NIES3974_35700.
(6) dTDP <=> dTTP. ATP + dTDP <=> ADP + dTTP (R02093, EC 2.7.4.6). Catalysed by nucleoside-diphosphate kinase: NIES3974_20840.

## Adenine ribonucleotide degradation, AMP => Urate (module M00958, partly present)
(1) AMP => IMP. Reaction R00181. No gene is listed for this step.
(2) IMP => Inosine. IMP + H2O <=> Inosine + Orthophosphate (R01126, EC 3.1.3.5). Catalysed by 5'/3'-nucleotidase: NIES3974_29540, NIES3974_43980; 5'-nucleotidase / UDP-sugar diphosphatase: NIES3974_23410.
(3) From the substrate of step 1: AMP => Adenosine. AMP + H2O <=> Adenosine + Orthophosphate (R00183, EC 3.1.3.5). Catalysed by 5'/3'-nucleotidase: NIES3974_29540, NIES3974_43980; 5'-nucleotidase / UDP-sugar diphosphatase: NIES3974_23410.
(4) Adenosine => Inosine. Adenosine + H2O <=> Inosine + Ammonia (R01560, EC 3.5.4.4). Catalysed by adenosine deaminase: NIES3974_25490; purine-nucleoside/S-methyl-5'-thioadenosine phosphorylase / adenosine deaminase: NIES3974_29220.
(5) Inosine <=> Hypoxanthine. Inosine + Orthophosphate <=> Hypoxanthine + alpha-D-Ribose 1-phosphate (R01863, EC 2.4.2.1). Catalysed by purine-nucleoside/S-methyl-5'-thioadenosine phosphorylase / adenosine deaminase: NIES3974_29220.
(6) Hypoxanthine => Xanthine. Reaction R01768 or R01769. No gene is listed for this step.
(7) Xanthine => Urate. Reaction R02103 or R02107. No gene is listed for this step.

## Guanine ribonucleotide degradation, GMP => Urate (module M00959, partly present)
(1) GMP => Guanosine. GMP + H2O <=> Guanosine + Orthophosphate (R01227, EC 3.1.3.5). Catalysed by 5'/3'-nucleotidase: NIES3974_29540, NIES3974_43980; 5'-nucleotidase / UDP-sugar diphosphatase: NIES3974_23410.
(2) Guanosine <=> Guanine. Guanosine + Orthophosphate <=> Guanine + alpha-D-Ribose 1-phosphate (R02147, EC 2.4.2.1). Catalysed by purine-nucleoside/S-methyl-5'-thioadenosine phosphorylase / adenosine deaminase: NIES3974_29220.
(3) Guanine => Xanthine. Reaction R01676. No gene is listed for this step.
(4) Xanthine => Urate. Reaction R02103 or R02107. No gene is listed for this step.

## Further reactions
- Adenine <=> AMP. AMP + Diphosphate <=> Adenine + 5-Phospho-alpha-D-ribose 1-diphosphate (R00190, EC 2.4.2.7). Catalysed by adenine phosphoribosyltransferase: NIES3974_19300.
- dGTP => Deoxyguanosine. dGTP + H2O <=> Deoxyguanosine + Triphosphate (R01856, EC 3.1.5.1). Catalysed by dGTPase: NIES3974_05900.
- dGMP => Deoxyguanosine. dGMP + H2O <=> Deoxyguanosine + Orthophosphate (R01968, EC 3.1.3.5). Catalysed by 5'/3'-nucleotidase: NIES3974_29540, NIES3974_43980; 5'-nucleotidase / UDP-sugar diphosphatase: NIES3974_23410.
- dGMP <=> dGDP. ATP + dGMP <=> ADP + dGDP (R02090, EC 2.7.4.8). Catalysed by guanylate kinase: gmk.
- Cytosine => Uracil. Cytosine + H2O <=> Uracil + Ammonia (R00974, EC 3.5.4.1). Catalysed by cytosine/creatinine deaminase: NIES3974_19660.
- Uracil => UMP. UMP + Diphosphate <=> Uracil + 5-Phospho-alpha-D-ribose 1-diphosphate (R00966, EC 2.4.2.9). Catalysed by uracil phosphoribosyltransferase: NIES3974_00810; pyrimidine operon attenuation protein / uracil phosphoribosyltransferase: NIES3974_33440.
- UMP => Uridine. UMP + H2O <=> Uridine + Orthophosphate (R00963, EC 3.1.3.5). Catalysed by 5'/3'-nucleotidase: NIES3974_29540, NIES3974_43980; 5'-nucleotidase / UDP-sugar diphosphatase: NIES3974_23410.
- CMP => Cytidine. CMP + H2O <=> Cytidine + Orthophosphate (R00511, EC 3.1.3.5). Catalysed by 5'/3'-nucleotidase: NIES3974_29540, NIES3974_43980; 5'-nucleotidase / UDP-sugar diphosphatase: NIES3974_23410.
- CMP <=> CDP. ATP + CMP <=> ADP + CDP (R00512, EC 2.7.4.25). Catalysed by pantoate ligase / CMP/dCMP kinase: panC (NIES3974_27170).
- dUMP => dUDP. ATP + dUMP <=> ADP + dUDP (R02098, EC 2.7.4.9). Catalysed by dTMP kinase: NIES3974_35700.
- dUMP => Deoxyuridine. dUMP + H2O <=> Deoxyuridine + Orthophosphate (R02102, EC 3.1.3.5). Catalysed by 5'/3'-nucleotidase: NIES3974_29540, NIES3974_43980; 5'-nucleotidase / UDP-sugar diphosphatase: NIES3974_23410.
- dCMP => Deoxycytidine. dCMP + H2O <=> Deoxycytidine + Orthophosphate (R01664, EC 3.1.3.5). Catalysed by 5'/3'-nucleotidase: NIES3974_29540, NIES3974_43980; 5'-nucleotidase / UDP-sugar diphosphatase: NIES3974_23410.
- dCMP <=> dCDP. ATP + dCMP <=> ADP + dCDP (R01665, EC 2.7.4.25). Catalysed by pantoate ligase / CMP/dCMP kinase: panC.
- dCTP => dUTP. dCTP + H2O <=> dUTP + Ammonia (R02325, EC 3.5.4.13). Catalysed by dCTP deaminase: NIES3974_23220.
- dTMP => Thymidine. dTMP + H2O <=> Thymidine + Orthophosphate (R01569, EC 3.1.3.5). Catalysed by 5'/3'-nucleotidase: NIES3974_29540, NIES3974_43980; 5'-nucleotidase / UDP-sugar diphosphatase: NIES3974_23410.
- dTTP => dTMP. dTTP + H2O <=> dTMP + Diphosphate (R11323, EC 3.6.1.-). Catalysed by nucleoside triphosphate pyrophosphatase: maf (NIES3974_38110).
- Adenosine <=> Adenine. Adenosine + Orthophosphate <=> Adenine + alpha-D-Ribose 1-phosphate (R01561, EC 2.4.2.1). Catalysed by purine-nucleoside/S-methyl-5'-thioadenosine phosphorylase / adenosine deaminase: NIES3974_29220.
- Xanthosine 5'-phosphate => Xanthosine. Xanthosine 5'-phosphate + H2O <=> Xanthosine + Orthophosphate (R02719, EC 3.1.3.5). Catalysed by 5'/3'-nucleotidase: NIES3974_29540, NIES3974_43980; 5'-nucleotidase / UDP-sugar diphosphatase: NIES3974_23410.
- ATP => dATP. dATP + Thioredoxin disulfide + H2O <=> ATP + Thioredoxin (R02014, EC 1.17.4.2). Catalysed by ribonucleotide reductase, class II: NIES3974_30850.
- GTP => dGTP. dGTP + Thioredoxin disulfide + H2O <=> GTP + Thioredoxin (R02020, EC 1.17.4.2). Catalysed by ribonucleotide reductase, class II: NIES3974_30850.
- UTP => UMP. UTP + H2O <=> UMP + Diphosphate (R00662, EC 3.6.1.-). Catalysed by nucleoside triphosphate pyrophosphatase: maf.
- UTP => dUTP. dUTP + Thioredoxin disulfide + H2O <=> UTP + Thioredoxin (R02023, EC 1.17.4.2). Catalysed by ribonucleotide reductase, class II: NIES3974_30850.
- CTP => CMP. CTP + H2O <=> CMP + Diphosphate (R00515, EC 3.6.1.-). Catalysed by nucleoside triphosphate pyrophosphatase: maf.
- CTP => dCTP. dCTP + Thioredoxin disulfide + H2O <=> CTP + Thioredoxin (R02022, EC 1.17.4.2). Catalysed by ribonucleotide reductase, class II: NIES3974_30850.
- XTP => Xanthosine 5'-phosphate. XTP + H2O <=> Xanthosine 5'-phosphate + Diphosphate (R02720, EC 3.6.1.66). Catalysed by XTP/dITP diphosphohydrolase: NIES3974_45230.
- dIDP <=> dITP. ATP + dIDP <=> ADP + dITP (R03530, EC 2.7.4.6). Catalysed by nucleoside-diphosphate kinase: NIES3974_20840.
- dITP => 2'-Deoxyinosine 5'-phosphate. dITP + H2O <=> 2'-Deoxyinosine 5'-phosphate + Diphosphate (R03531, EC 3.6.1.66). Catalysed by XTP/dITP diphosphohydrolase: NIES3974_45230.
- 2'-Deoxyinosine 5'-phosphate => Deoxyinosine. 2'-Deoxyinosine 5'-phosphate + H2O <=> Deoxyinosine + Orthophosphate (R12958, EC 3.1.3.5). Catalysed by 5'/3'-nucleotidase: NIES3974_29540, NIES3974_43980; 5'-nucleotidase / UDP-sugar diphosphatase: NIES3974_23410.
- IDP <=> ITP. ATP + IDP <=> ADP + ITP (R00722, EC 2.7.4.6). Catalysed by nucleoside-diphosphate kinase: NIES3974_20840.
- dAMP <=> dADP. ATP + dAMP <=> ADP + dADP (R01547, EC 2.7.4.3). Catalysed by adenylate kinase: NIES3974_06310, NIES3974_16350.
- dAMP => Deoxyadenosine. dAMP + H2O <=> Deoxyadenosine + Orthophosphate (R02088, EC 3.1.3.5). Catalysed by 5'/3'-nucleotidase: NIES3974_29540, NIES3974_43980; 5'-nucleotidase / UDP-sugar diphosphatase: NIES3974_23410.
- Deoxyadenosine => Deoxyinosine. Deoxyadenosine + H2O <=> Deoxyinosine + Ammonia (R02556, EC 3.5.4.4). Catalysed by adenosine deaminase: NIES3974_25490.

## Modules complete in this genome
- Adenine ribonucleotide biosynthesis, IMP => ADP,ATP (M00049)
- Guanine ribonucleotide biosynthesis, IMP => GDP,GTP (M00050)
- Pyrimidine ribonucleotide biosynthesis, UMP => UDP/UTP,CDP/CTP (M00052)
